# Lysine degradation - Cellvibrio sp. KY-GH-1
KEGG pathway ceg00310
Organism: Cellvibrio sp. KY-GH-1 (Prokaryotes > Bacteria > other Gammaproteobacteria > Cellvibrio)
Derived from the reference map by orthology, which does not show that the pathway is active here.
Class: Metabolism > Amino acid metabolism

## Reactions
5-Oxopentanoate <=> Glutarate. 5-Oxopentanoate + NAD+ + H2O <=> Glutarate + NADH + H+ (R02401, EC 1.2.1.20). Catalysed by succinate-semialdehyde dehydrogenase / glutarate-semialdehyde dehydrogenase: D0C16_05290.
Crotonoyl-CoA => (S)-3-Hydroxybutanoyl-CoA. (S)-3-Hydroxybutanoyl-CoA <=> Crotonoyl-CoA + H2O (R03026, EC 4.2.1.17). Catalysed by 3-hydroxyacyl-CoA dehydrogenase / enoyl-CoA hydratase / 3-hydroxybutyryl-CoA epimerase / enoyl-CoA isomerase: fadB (D0C16_02585).
(S)-3-Hydroxybutanoyl-CoA <=> Acetoacetyl-CoA. (S)-3-Hydroxybutanoyl-CoA + NAD+ <=> Acetoacetyl-CoA + NADH + H+ (R01975, EC 1.1.1.35). Catalysed by 3-hydroxyacyl-CoA dehydrogenase / enoyl-CoA hydratase / 3-hydroxybutyryl-CoA epimerase / enoyl-CoA isomerase: fadB.
(R)-2-Hydroxyglutarate <=> 2-Oxoglutarate (R13036, EC 1.1.-.-). Catalysed by (R)-2-hydroxyglutarate dehydrogenase: D0C16_23995.
[Dihydrolipoyllysine-residue succinyltransferase] S-glutaryldihydrolipoyllysine => Glutaryl-CoA. Glutaryl-CoA + Enzyme N6-(dihydrolipoyl)lysine <=> CoA + [Dihydrolipoyllysine-residue succinyltransferase] S-glutaryldihydrolipoyllysine (R02571, EC 2.3.1.61). Catalysed by 2-oxoglutarate dehydrogenase E2 component (dihydrolipoamide succinyltransferase): D0C16_01825.
Enzyme N6-(dihydrolipoyl)lysine => Enzyme N6-(lipoyl)lysine. Enzyme N6-(dihydrolipoyl)lysine + NAD+ <=> Enzyme N6-(lipoyl)lysine + NADH + H+ (R07618, EC 1.8.1.4). Catalysed by dihydrolipoyl dehydrogenase: lpdA (D0C16_01830), lpdA (D0C16_18090).
